Folate Biosynthesis (SMP0428111)

Organism: Bacteroides sp. 2_1_22
Category: Metabolite Pathway / Metabolic
Propagated by homology from SMP0000925

Description:
The biosynthesis of folic acid begins as a product of purine nucleotides de novo biosynthesis pathway. Purine nucleotides are involved in a reaction with water through a GTP cyclohydrolase 1 protein complex, resulting in a hydrogen ion, formic acid and 7,8-dihydroneopterin 3-triphosphate. The latter compound is dephosphorylated through a dihydroneopterin triphosphate pyrophosphohydrolase resulting in the release of a pyrophosphate, hydrogen ion and 7,8-dihydroneopterin 3-phosphate. The latter product reacts with water spontaneously resulting in the release of a phosphate and a 7,8 -dihydroneopterin. 7,8 -dihydroneopterin reacts with a dihydroneopterin aldolase, releasing a glycoaldehyde and 6-hydroxymethyl-7,9-dihydropterin. Continuing, 6-hydroxymethyl-7,9-dihydropterin is phosphorylated with a ATP-driven 6-hydroxymethyl-7,8-dihydropterin pyrophosphokinase resulting in a (2-amino-4-hydroxy-7,8-dihydropteridin-6-yl)methyl diphosphate. Chorismate is metabolized by reacting with L-glutamine through a 4-amino-4-deoxychorismate synthase resulting in L-glutamic acid and 4-amino-4-deoxychorismate. The latter product is then catalyzed via an aminodeoxychorismate lyase resulting in pyruvic acid, hydrogen ion and p-aminobenzoic acid. (2-amino-4-hydroxy-7,8-dihydropteridin-6-yl)methyl diphosphate and p-aminobenzoic acid react with the help of a dihydropteroate synthase resulting in pyrophosphate and 7,8-dihydropteroic acid. This compound then reacts with L-glutamic acid through an ATP driven bifunctional folylpolyglutamate synthease / dihydrofolate synthease resulting in a 7,8-dihydrofolate monoglutamate. 7,8-dihydrofolate monoglutamate is then reduced via a NADPH mediated dihydrofolate reductase resulting in a tetrahydrofate which will continue and become a metabolite of the folate pathway